Citrate cycle (TCA cycle) in an organism or community that the file does not name
Subsystem of DS_GAPFILLED (AmDeep/Metabolic-Modelling-Project), a genome-scale metabolic model of an organism or community that the file does not name. It holds 16 reactions.
The model file names no subsystems; reactions are grouped by the subsystem or pathway that their identifiers have in BiGG, VMH, KEGG or MetaCyc, so a group may be only a fragment of its pathway.

- NAD + L-Malate <-> NADH + Oxaloacetate + H+ in the cytosol. (S)-malate:NAD+ oxidoreductase (EC 1.1.1.37, 1.1.1.299), no gene assigned.
- ATP + CoA + Citrate <-> ADP + Phosphate + Acetyl-CoA + Oxaloacetate in the cytosol. acetyl-CoA:oxaloacetate C-acetyltransferase [(pro-S)-carboxymethyl-forming, ADP-phosphorylating] (EC 2.3.3.8), no gene assigned.
- NAD + L-Malate <-> NADH + Oxaloacetate + H+ in the d0. (S)-malate:NAD+ oxidoreductase (EC 1.1.1.37, 1.1.1.299), no gene assigned.
- NAD + L-Malate <-> NADH + Oxaloacetate + H+ in the m0. (S)-malate:NAD+ oxidoreductase (EC 1.1.1.37, 1.1.1.299), no gene assigned.
- H2O + Acetyl-CoA + Oxaloacetate -> CoA + H+ + Citrate in the m0. citrate condensing enzyme_m0 (EC 2.3.3.3, 2.3.3.16, 4.1.3.7, 2.3.3.1), no gene assigned.
- Citrate <-> H2O + cis-Aconitate in the m0. citrate hydro-lyase (cis-aconitate-forming)_m0 (EC 4.2.1.3, 4.2.1.4), no gene assigned.
- D-threo-Isocitric acid <-> H2O + cis-Aconitate in the m0. isocitrate hydro-lyase (cis-aconitate-forming)_m0 (EC 4.2.1.3), no gene assigned.
- NAD + L-Malate <-> NADH + Oxaloacetate + H+ in the compartment x0. (S)-malate:NAD+ oxidoreductase (EC 1.1.1.37, 1.1.1.299), no gene assigned.
- H2O + Acetyl-CoA + Oxaloacetate -> CoA + H+ + Citrate in the compartment x0. citrate condensing enzyme_x0 (EC 2.3.3.3, 2.3.3.16, 4.1.3.7, 2.3.3.1), no gene assigned.
- ATP + CoA + Succinate <-> ADP + Phosphate + Succinyl-CoA in the m0. Succinate:CoA ligase (ADP-forming) (EC 6.2.1.5), no gene assigned.
- L-Malate <-> H2O + Fumarate in the m0. (S)-malate hydro-lyase (fumarate-forming)_m0 (EC 4.2.1.2), no gene assigned.
- Citrate <-> H2O + cis-Aconitate in the cytosol. citrate hydro-lyase (cis-aconitate-forming) (EC 4.2.1.3, 4.2.1.4), no gene assigned.
- D-threo-Isocitric acid <-> H2O + cis-Aconitate in the cytosol. isocitrate hydro-lyase (cis-aconitate-forming) (EC 4.2.1.3), no gene assigned.
- Citrate <-> H2O + cis-Aconitate in the d0. citrate hydro-lyase (cis-aconitate-forming)_d0 (EC 4.2.1.3, 4.2.1.4), no gene assigned.
- D-threo-Isocitric acid <-> H2O + cis-Aconitate in the d0. isocitrate hydro-lyase (cis-aconitate-forming)_d0 (EC 4.2.1.3), no gene assigned.
- NAD + D-threo-Isocitric acid -> NADH + CO2 + 2-Oxoglutarate in the m0. Isocitrate:NAD+ oxidoreductase (decarboxylating)_m0 (EC 1.1.1.286, 1.1.1.41), no gene assigned.